Glycerophospholipid metabolism in Streptococcus agalactiae MRI Z1 218
Subsystem of AGORA2 Streptococcus agalactiae MRI Z1 218, a genome-scale metabolic model of Streptococcus agalactiae MRI Z1 218, version 2.01. It holds 130 reactions and 40 genes.

- 14-methyl-hexa-decanoyl-ACP + CoA <=> acyl carrier protein + fa12coa,Anteiso-C17:0 CoA Anteisoheptadecanoyl-CoA in the cytosol. 14-methyl-hexa-decanoyl-ACP[acyl-carrier-protein] transferase (EC 2.3.1.180), encoded by SAG0166_RS0102460 or fabD [WP_001044779.1].
- 2-methylbutanoyl-CoA(4-) + acyl carrier protein <=> 2-methylbutanoyl-ACP,2-methylbutyryl-ACP + CoA in the cytosol. 2-methylbutanoyl-CoA[acyl-carrier-protein] transferase (EC 2.3.1.180), encoded by fabD [WP_001044779.1] or SAG0166_RS0102460.
- 12-methyl-tetra-decanoyl-ACP + CoA <=> acyl carrier protein + fa4coa,Anteiso-C15:0 CoA Anteisopentadecanoyl-CoA in the cytosol. 12-methyl-tetra-decanoyl-ACP[acyl-carrier-protein] transferase (EC 2.3.1.180), encoded by fabD [WP_001044779.1] or SAG0166_RS0102460.
- acyl carrier protein + isobutyryl-CoA(4-) <=> 2-methylpropionyl-ACP,isobutyryl-ACP + CoA in the cytosol. 2-methylpropionyl-CoA[acyl-carrier-protein] transferase (EC 2.3.1.180), encoded by fabD [WP_001044779.1] or SAG0166_RS0102460.
- 14-methyl-pentadecanoyl-ACP + CoA <=> acyl carrier protein + fa6coa,Iso-C16:0 CoA Isohexadecanoyl-CoA in the cytosol. 14-methyl-pentadecanoyl-ACP[acyl-carrier-protein] transferase (EC 2.3.1.180), encoded by fabD [WP_001044779.1] or SAG0166_RS0102460.
- 15-methyl-hexa-decanoyl-ACP + CoA <=> acyl carrier protein + fa11coa, Iso-C17:0 CoA Isoheptadecanoyl-CoA in the cytosol. 15-methyl-hexa-decanoyl-ACP[acyl-carrier-protein] transferase (EC 2.3.1.180), encoded by fabD [WP_001044779.1] or SAG0166_RS0102460.
- 13-methyl-tetra-decanoyl-ACP + CoA <=> acyl carrier protein + fa3coa,Iso-C15:0 CoA Isopentadecanoyl-CoA in the cytosol. 13-methyl-tetra-decanoyl-ACP[acyl-carrier-protein] transferase (EC 2.3.1.180), encoded by fabD [WP_001044779.1] or SAG0166_RS0102460.
- 12-methyl-tridecanoyl-ACP + CoA <=> acyl carrier protein + fa1coa,Iso-C14:0 CoA Isotetradecanoyl-CoA in the cytosol. 12-methyl-tridecanoyl-ACP[acyl-carrier-protein] transferase (EC 2.3.1.180), encoded by fabD [WP_001044779.1] or SAG0166_RS0102460.
- acyl carrier protein + Isovaleryl-CoA <=> 3-methylbutanoyl-ACP,isovaleryl-ACP + CoA in the cytosol. 3-methylbutanoyl-CoA[acyl-carrier-protein] transferase (EC 2.3.1.180), encoded by fabD [WP_001044779.1] or SAG0166_RS0102460.
- CoA + Palmitoyl-ACP (n-C16:0ACP) <=> acyl carrier protein + Palmitoyl-CoA (n-C16:0CoA) in the cytosol. hexadecanoyl-ACP[acyl-carrier-protein] transferase (EC 2.3.1.180), encoded by fabD [WP_001044779.1] or SAG0166_RS0102460.
- CoA + Octadecanoyl-ACP (n-C18:0ACP) <=> acyl carrier protein + Stearoyl-CoA (n-C18:0CoA) in the cytosol. stearyl-ACP[acyl-carrier-protein] transferase (EC 2.3.1.180), encoded by fabD [WP_001044779.1] or SAG0166_RS0102460.
- CoA + Myristoyl-ACP (n-C14:0ACP) <=> acyl carrier protein + Tetradecanoyl-CoA (n-C14:0CoA) in the cytosol. tetradecanoyl-ACP[acyl-carrier-protein] transferase (EC 2.3.1.180), encoded by SAG0166_RS0102460 or fabD [WP_001044779.1].
- 1-tetradecanoyl-sn-glycerol 3-phosphate + Tetradecanoyl-CoA (n-C14:0CoA) => CoA + 1,2-ditetradecanoyl-sn-glycerol 3-phosphate in the cytosol. myristoyl-1-acylglycerol-3-phosphate O-acyltransferase (EC 2.3.1.51), encoded by SAG0166_RS0109000.
- CTP + H+ + 1,2-ditetradecanoyl-sn-glycerol 3-phosphate => CDP-1,2-ditetradecanoylglycerol + Diphosphate in the cytosol. CDP-diacylglycerol synthetase (n-C14:0) (EC 2.7.7.41), encoded by WP_000664683.1 or SAG0166_RS0104440.
- CDP-1,2-ditetradecanoylglycerol + Glycerol 3-phosphate => CMP + H+ + Phosphatidylglycerophosphate (ditetradecanoyl, n-C14:0) in the cytosol. Phosphatidylglycerol synthase (n-C14:0) (EC 2.7.8.5), encoded by SAG0166_RS0103425 or WP_000239224.1.
- H2O + Phosphatidylglycerophosphate (ditetradecanoyl, n-C14:0) => Phosphatidylglycerol (ditetradecanoyl, n-C14:0) + phosphate in the cytosol. phosphatidylglycerol phosphate phosphatase (n-C14:0) (EC 3.1.3.27), encoded by SAG0166_RS0101195.
- 2 Phosphatidylglycerol (ditetradecanoyl, n-C14:0) <=> cardiolipin (tetratetradecanoyl, n-C14:0) + Glycerol in the cytosol. myristoyl-cardiolipin synthase (EC 2.7.8.-), encoded by SAG0166_RS0109670.
- 2 Phosphatidylglycerol (dihexadecanoyl, n-C16:0) <=> cardiolipin (tetrahexadecanoyl, n-C16:0) + Glycerol in the cytosol. palmitoyl-cardiolipin synthase (EC 2.7.8.-), encoded by SAG0166_RS0109670.
- 2 Phosphatidylglycerol (dioctadecanoyl, n-C18:0) <=> cardiolipin (tetraoctadecanoyl, n-C18:0) + Glycerol in the cytosol. stearoyl-cardiolipin synthase (EC 2.7.8.-), encoded by SAG0166_RS0109670.
- 2 Phosphatidylglycerol (12-methyl-tetradecanoyl, anteiso-C15) <=> cardiolipin (12-methyl-tetradecanoyl, anteiso-C15) + Glycerol in the cytosol. anteisopentadecanoyl-cardiolipin synthase (EC 2.7.8.-), encoded by SAG0166_RS0109670.
- 2 Phosphatidylglycerol (14-methyl-hexadecanoyl, anteiso-C17) <=> cardiolipin (14-methyl-hexadecanoyl, anteiso-C17) + Glycerol in the cytosol. anteisoheptadecanoyl-cardiolipin synthase (EC 2.7.8.-), encoded by SAG0166_RS0109670.
- 2 Phosphatidylglycerol (12-methyltridecanoyl, iso-C14) <=> cardiolipin (12-methyl-tridecanoyl, iso-C14) + Glycerol in the cytosol. isotetradecanoyl-cardiolipin synthase (EC 2.7.8.-), encoded by SAG0166_RS0109670.
- 2 Phosphatidylglycerol (13-methyltetradecanoyl, iso-C15) <=> cardiolipin (13-methyl-tetradecanoyl, iso-C15) + Glycerol in the cytosol. isopentadecanoyl-cardiolipin synthase (EC 2.7.8.-), encoded by SAG0166_RS0109670.
- 2 Phosphatidylglycerol (14-methylpentadecanoyl, iso-C16) <=> cardiolipin (14-methyl-pentadecanoyl, iso-C16) + Glycerol in the cytosol. isohexadecanoyl-cardiolipin synthase (EC 2.7.8.-), encoded by SAG0166_RS0109670.
- 2 Phosphatidylglycerol (15-methyl-hexadecanoyl, iso-C17) <=> cardiolipin (15-methyl-hexadecanoyl, iso-C17) + Glycerol in the cytosol. isoheptadecanoyl-cardiolipin synthase (EC 2.7.8.-), encoded by SAG0166_RS0109670.
- Glycerol + NAD+ => glycerone + H+ + NADH in the cytosol. Glycerol dehydrogenase (EC 1.1.1.6), encoded by (SAG0166_RS0107000 or QOR44_RS01865 [WP_000862118.1] or SAG0166_RS0101625 or QOR44_RS09470 [WP_000210838.1]) or (SAG0166_RS0101625 or QOR44_RS01865 [WP_000862118.1] or SAG0166_RS0107000 or QOR44_RS09470 [WP_000210838.1]).
- ATP + Glycerol => ADP + Glycerol 3-phosphate + H+ in the cytosol. Glycerol Kinase (EC 2.7.1.30), encoded by glpK [WP_000093527.1] or SAG0166_RS0107290.
- Dodecanoyl-ACP (n-C12:0ACP) + Glycerol 3-phosphate => 1-acyl-sn-glycerol 3-phosphate(2-) + acyl carrier protein in the cytosol. glycerol-3-phosphate acyltransferase (C12:0) (EC 2.3.1.15), encoded by WP_001877125.1 or (SAG0166_RS0105050 and SAG0166_RS0110245).
- 1-acyl-sn-glycerol 3-phosphate(2-) + Dodecanoyl-ACP (n-C12:0ACP) => acyl carrier protein + 1,2-didodecanoyl-sn-glycerol 3-phosphate in the cytosol. 1-tetradecanoyl-sn-glycerol 3-phosphate O-acyltransferase (n-C12:0) (EC 2.3.1.51), encoded by SAG0166_RS0109000.
- CTP + H+ + 1,2-didodecanoyl-sn-glycerol 3-phosphate => CDP-1,2-didodecanoylglycerol + Diphosphate in the cytosol. CDP-diacylglycerol synthetase (n-C12:0) (EC 2.7.7.41), encoded by SAG0166_RS0104440 or WP_000664683.1.
- CDP-1,2-didodecanoylglycerol + Glycerol 3-phosphate => CMP + H+ + Phosphatidylglycerophosphate (didodecanoyl, n-C12:0) in the cytosol. Phosphatidylglycerol synthase (n-C12:0) (EC 2.7.8.5), encoded by WP_000239224.1 or SAG0166_RS0103425.
- H2O + Phosphatidylglycerophosphate (didodecanoyl, n-C12:0) => Phosphatidylglycerol (didodecanoyl, n-C12:0) + phosphate in the cytosol. phosphatidylglycerol phosphate phosphatase (n-C14:0) (EC 3.1.3.27), encoded by SAG0166_RS0101195.
- Glycerol 3-phosphate + Myristoyl-ACP (n-C14:0ACP) => 1-tetradecanoyl-sn-glycerol 3-phosphate + acyl carrier protein in the cytosol. glycerol-3-phosphate acyltransferase (C14:0) (EC 2.3.1.15), encoded by WP_001877125.1 or (SAG0166_RS0105050 and SAG0166_RS0110245).
- 1-tetradecanoyl-sn-glycerol 3-phosphate + Myristoyl-ACP (n-C14:0ACP) => acyl carrier protein + 1,2-ditetradecanoyl-sn-glycerol 3-phosphate in the cytosol. 1-tetradecanoyl-sn-glycerol 3-phosphate O-acyltransferase (n-C14:0) (EC 2.3.1.51), encoded by SAG0166_RS0109000.
- Glycerol 3-phosphate + cis-tetradec-7-enoyl-[acyl-carrier protein] (n-C14:1) => 1-tetradec-7-enoyl-sn-glycerol 3-phosphate + acyl carrier protein in the cytosol. glycerol-3-phosphate acyltransferase (C14:1) (EC 2.3.1.15), encoded by WP_001877125.1 or (SAG0166_RS0110245 and SAG0166_RS0105050).
- 1-tetradec-7-enoyl-sn-glycerol 3-phosphate + cis-tetradec-7-enoyl-[acyl-carrier protein] (n-C14:1) => acyl carrier protein + 1,2-ditetradec-7-enoyl-sn-glycerol 3-phosphate in the cytosol. 1-tetradec-7-enoyl-sn-glycerol 3-phosphate O-acyltransferase (n-C14:1) (EC 2.3.1.51), encoded by SAG0166_RS0109000.
- CTP + H+ + 1,2-ditetradec-7-enoyl-sn-glycerol 3-phosphate => CDP-1,2-ditetradec-7-enoylglycerol + Diphosphate in the cytosol. CDP-diacylglycerol synthetase (n-C14:1) (EC 2.7.7.41), encoded by SAG0166_RS0104440 or WP_000664683.1.
- CDP-1,2-ditetradec-7-enoylglycerol + Glycerol 3-phosphate => CMP + H+ + Phosphatidylglycerophosphate (ditetradec-7-enoyl, n-C14:1) in the cytosol. Phosphatidylglycerol synthase (n-C14:1) (EC 2.7.8.5), encoded by SAG0166_RS0103425 or WP_000239224.1.
- H2O + Phosphatidylglycerophosphate (ditetradec-7-enoyl, n-C14:1) => Phosphatidylglycerol (ditetradec-7-enoyl, n-C14:1) + phosphate in the cytosol. phosphatidylglycerol phosphate phosphatase (n-C14:1) (EC 3.1.3.27), encoded by SAG0166_RS0101195.
- Glycerol 3-phosphate + Palmitoyl-ACP (n-C16:0ACP) => 1-hexadecanoyl-sn-glycerol 3-phosphate + acyl carrier protein in the cytosol. glycerol-3-phosphate acyltransferase (C16:0) (EC 2.3.1.15), encoded by WP_001877125.1 or (SAG0166_RS0110245 and SAG0166_RS0105050).
- 1-hexadecanoyl-sn-glycerol 3-phosphate + Palmitoyl-CoA (n-C16:0CoA) => CoA + 1,2-dihexadecanoyl-sn-glycerol 3-phosphate in the cytosol. palmitoyl-1-acylglycerol-3-phosphate O-acyltransferase (EC 2.3.1.51), encoded by SAG0166_RS0109000.
- CTP + H+ + 1,2-dihexadecanoyl-sn-glycerol 3-phosphate => CDP-1,2-dihexadecanoylglycerol + Diphosphate in the cytosol. CDP-diacylglycerol synthetase (n-C16:0) (EC 2.7.7.41), encoded by SAG0166_RS0104440 or WP_000664683.1.
- CDP-1,2-dihexadecanoylglycerol + Glycerol 3-phosphate => CMP + H+ + Phosphatidylglycerophosphate (dihexadecanoyl, n-C16:0) in the cytosol. Phosphatidylglycerol synthase (n-C16:0) (EC 2.7.8.5), encoded by WP_000239224.1 or SAG0166_RS0103425.
- H2O + Phosphatidylglycerophosphate (dihexadecanoyl, n-C16:0) => Phosphatidylglycerol (dihexadecanoyl, n-C16:0) + phosphate in the cytosol. phosphatidylglycerol phosphate phosphatase (n-C16:0) (EC 3.1.3.27), encoded by SAG0166_RS0101195.
- 1-hexadecanoyl-sn-glycerol 3-phosphate + Palmitoyl-ACP (n-C16:0ACP) => acyl carrier protein + 1,2-dihexadecanoyl-sn-glycerol 3-phosphate in the cytosol. 1-hexadecanoyl-sn-glycerol 3-phosphate O-acyltransferase (n-C16:0) (EC 2.3.1.51), encoded by SAG0166_RS0109000.
- Glycerol 3-phosphate + cis-hexadec-9-enoyl-[acyl-carrier protein] (n-C16:1) => 1-hexadec-9-enoyl-sn-glycerol 3-phosphate + acyl carrier protein in the cytosol. glycerol-3-phosphate acyltransferase (C16:1) (EC 2.3.1.15), encoded by WP_001877125.1 or (SAG0166_RS0110245 and SAG0166_RS0105050).
- 1-hexadec-9-enoyl-sn-glycerol 3-phosphate + cis-hexadec-9-enoyl-[acyl-carrier protein] (n-C16:1) => acyl carrier protein + 1,2-dihexadec-9-enoyl-sn-glycerol 3-phosphate in the cytosol. 1-hexadec-7-enoyl-sn-glycerol 3-phosphate O-acyltransferase (n-C16:1) (EC 2.3.1.51), encoded by SAG0166_RS0109000.
- CTP + H+ + 1,2-dihexadec-9-enoyl-sn-glycerol 3-phosphate => CDP-1,2-dihexadec-9-enoylglycerol + Diphosphate in the cytosol. CDP-diacylglycerol synthetase (n-C16:1) (EC 2.7.7.41), encoded by WP_000664683.1 or SAG0166_RS0104440.
- CDP-1,2-dihexadec-9-enoylglycerol + Glycerol 3-phosphate => CMP + H+ + Phosphatidylglycerophosphate (dihexadec-9-enoyl, n-C16:1) in the cytosol. Phosphatidylglycerol synthase (n-C16:1) (EC 2.7.8.5), encoded by SAG0166_RS0103425 or WP_000239224.1.
- H2O + Phosphatidylglycerophosphate (dihexadec-9-enoyl, n-C16:1) => Phosphatidylglycerol (dihexadec-9-enoyl, n-C16:1) + phosphate in the cytosol. phosphatidylglycerol phosphate phosphatase (n-C16:1) (EC 3.1.3.27), encoded by SAG0166_RS0101195.
- Glycerol 3-phosphate + Octadecanoyl-ACP (n-C18:0ACP) => 1-octadecanoyl-sn-glycerol 3-phosphate + acyl carrier protein in the cytosol. glycerol-3-phosphate acyltransferase (C18:0) (EC 2.3.1.15), encoded by WP_001877125.1 or (SAG0166_RS0110245 and SAG0166_RS0105050).
- 1-octadecanoyl-sn-glycerol 3-phosphate + Stearoyl-CoA (n-C18:0CoA) => CoA + 1,2-dioctadecanoyl-sn-glycerol 3-phosphate in the cytosol. stearoyl-1-acylglycerol-3-phosphate O-acyltransferase (EC 2.3.1.51), encoded by SAG0166_RS0109000.
- CTP + H+ + 1,2-dioctadecanoyl-sn-glycerol 3-phosphate => CDP-1,2-dioctadecanoylglycerol + Diphosphate in the cytosol. CDP-diacylglycerol synthetase (n-C18:0) (EC 2.7.7.41), encoded by SAG0166_RS0104440 or WP_000664683.1.
- CDP-1,2-dioctadecanoylglycerol + Glycerol 3-phosphate => CMP + H+ + Phosphatidylglycerophosphate (dioctadecanoyl, n-C18:0) in the cytosol. Phosphatidylglycerol synthase (n-C18:0) (EC 2.7.8.5), encoded by SAG0166_RS0103425 or WP_000239224.1.
- H2O + Phosphatidylglycerophosphate (dioctadecanoyl, n-C18:0) => Phosphatidylglycerol (dioctadecanoyl, n-C18:0) + phosphate in the cytosol. phosphatidylglycerol phosphate phosphatase (n-C18:0) (EC 3.1.3.27), encoded by SAG0166_RS0101195.
- CDP-1,2-dioctadecanoylglycerol + L-serine => CMP + H+ + phosphatidylserine (dioctadecanoyl, n-C18:0) in the cytosol. Phosphatidylserine syntase (n-C18:0) (EC 2.7.8.8), no gene assigned.
- H+ + phosphatidylserine (dioctadecanoyl, n-C18:0) => CO2 + phosphatidylethanolamine (dioctadecanoyl, n-C18:0) in the cytosol. Phosphatidylserine decarboxylase (n-C18:0) (EC 4.1.1.65), no gene assigned.
- H2O + 1,2-dioctadecanoyl-sn-glycerol 3-phosphate => 1,2-Diacyl-sn-glycerol (dioctadecanoyl, n-C18:0) + phosphate in the cytosol. Phosphatidate phosphatase (n-C18:0) (EC 3.1.3.4), no gene assigned.
- 1,2-Diacyl-sn-glycerol (dioctadecanoyl, n-C18:0) + ATP => ADP + H+ + 1,2-dioctadecanoyl-sn-glycerol 3-phosphate in the cytosol. diacylglycerol kinase (n-C18:0) (EC 2.7.1.107), encoded by WP_000177414.1 or WP_000744296.1 or WP_000833762.1 or SAG0166_RS0105250.
- 1-octadecanoyl-sn-glycerol 3-phosphate + Octadecanoyl-ACP (n-C18:0ACP) => acyl carrier protein + 1,2-dioctadecanoyl-sn-glycerol 3-phosphate in the cytosol. 1-octadecanoyl-sn-glycerol 3-phosphate O-acyltransferase (n-C18:0) (EC 2.3.1.51), encoded by SAG0166_RS0109000.
- Glycerol 3-phosphate + cis-octadec-11-enoyl-[acyl-carrier protein] (n-C18:1) => 1-octadec-11-enoyl-sn-glycerol 3-phosphate + acyl carrier protein in the cytosol. glycerol-3-phosphate acyltransferase (C18:1) (EC 2.3.1.15), encoded by WP_001877125.1 or (SAG0166_RS0105050 and SAG0166_RS0110245).
- 1-octadec-11-enoyl-sn-glycerol 3-phosphate + cis-octadec-11-enoyl-[acyl-carrier protein] (n-C18:1) => acyl carrier protein + 1,2-dioctadec-11-enoyl-sn-glycerol 3-phosphate in the cytosol. 1-octadec-7-enoyl-sn-glycerol 3-phosphate O-acyltransferase (n-C18:1) (EC 2.3.1.51), encoded by SAG0166_RS0109000.
- CTP + H+ + 1,2-dioctadec-11-enoyl-sn-glycerol 3-phosphate => CDP-1,2-dioctadec-11-enoylglycerol + Diphosphate in the cytosol. CDP-diacylglycerol synthetase (n-C18:1) (EC 2.7.7.41), encoded by WP_000664683.1 or SAG0166_RS0104440.
- CDP-1,2-dioctadec-11-enoylglycerol + Glycerol 3-phosphate => CMP + H+ + Phosphatidylglycerophosphate (dioctadec-11-enoyl, n-C18:1) in the cytosol. Phosphatidylglycerol synthase (n-C18:1) (EC 2.7.8.5), encoded by SAG0166_RS0103425 or WP_000239224.1.
- H2O + Phosphatidylglycerophosphate (dioctadec-11-enoyl, n-C18:1) => Phosphatidylglycerol (dioctadec-11-enoyl, n-C18:1) + phosphate in the cytosol. phosphatidylglycerol phosphate phosphatase (n-C18:1) (EC 3.1.3.27), encoded by SAG0166_RS0101195.
- fa4coa,Anteiso-C15:0 CoA Anteisopentadecanoyl-CoA + Glycerol 3-phosphate + H+ => 1-anteisopentadecanoyl-sn-glycerol 3-phosphate (12-methyl-tetradecanoyl, anteiso-C15) + CoA in the cytosol. anteisopentadecanoyl-glycerol-3-phosphate O-acyltransferase (EC 2.3.1.15), encoded by WP_001877125.1 or (SAG0166_RS0105050 and SAG0166_RS0110245).
- 1-anteisopentadecanoyl-sn-glycerol 3-phosphate (12-methyl-tetradecanoyl, anteiso-C15) + fa4coa,Anteiso-C15:0 CoA Anteisopentadecanoyl-CoA => CoA + H+ + 1,2-dianteisopentadecanoyl-sn-glycerol 3-phosphate (12-methyl-tetradecanoyl, anteiso-C15) in the cytosol. anteisopentadecanoyl-1-acylglycerol-3-phosphate O-acyltransferase (EC 2.3.1.51), encoded by SAG0166_RS0109000.
- CTP + H+ + 1,2-dianteisopentadecanoyl-sn-glycerol 3-phosphate (12-methyl-tetradecanoyl, anteiso-C15) => CDP-1,2-dianteisopentadecanoylglycerol (12-methyl-tetradecanoyl, anteiso-C15) + Diphosphate in the cytosol. anteisopentadecanoyl-phosphatidate cytidylyltransferase (EC 2.7.7.41), encoded by SAG0166_RS0104440 or WP_000664683.1.
- CDP-1,2-dianteisopentadecanoylglycerol (12-methyl-tetradecanoyl, anteiso-C15) + Glycerol 3-phosphate => CMP + H+ + Phosphatidylglycerophosphate (12-methyl-tetradecanoyl, anteiso-C15) in the cytosol. anteisopentadecanoyl-CDPdiacylglycerolsn-glycerol-3-phosphate 3-phosphatidyltransferase (EC 2.7.8.5), encoded by SAG0166_RS0103425 or WP_000239224.1.
- H2O + Phosphatidylglycerophosphate (12-methyl-tetradecanoyl, anteiso-C15) => Phosphatidylglycerol (12-methyl-tetradecanoyl, anteiso-C15) + phosphate in the cytosol. anteisopentadecanoyl-Phosphatidylglycerophosphate phosphohydrolase (EC 3.1.3.27), encoded by SAG0166_RS0101195.
- fa12coa,Anteiso-C17:0 CoA Anteisoheptadecanoyl-CoA + Glycerol 3-phosphate => 1-anteisoheptadecanoyl-sn-glycerol 3-phosphate (14-methyl-hexadecanoyl, anteiso-C17) + CoA in the cytosol. anteisoheptadecanoyl-glycerol-3-phosphate O-acyltransferase (EC 2.3.1.15), encoded by WP_001877125.1 or (SAG0166_RS0105050 and SAG0166_RS0110245).
- 1-anteisoheptadecanoyl-sn-glycerol 3-phosphate (14-methyl-hexadecanoyl, anteiso-C17) + fa12coa,Anteiso-C17:0 CoA Anteisoheptadecanoyl-CoA => CoA + 1,2-dianteisoheptadecanoyl-sn-glycerol 3-phosphate (14-methyl-hexadecanoyl, anteiso-C17) in the cytosol. anteisoheptadecanoyl-1-acylglycerol-3-phosphate O-acyltransferase (EC 2.3.1.51), encoded by SAG0166_RS0109000.
- CTP + H+ + 1,2-dianteisoheptadecanoyl-sn-glycerol 3-phosphate (14-methyl-hexadecanoyl, anteiso-C17) => CDP-1,2-dianteisoheptadecanoylglycerol (14-methyl-hexadecanoyl, anteiso-C17) + Diphosphate in the cytosol. anteisoheptadecanoyl-phosphatidate cytidylyltransferase (EC 2.7.7.41), encoded by WP_000664683.1 or SAG0166_RS0104440.
- CDP-1,2-dianteisoheptadecanoylglycerol (14-methyl-hexadecanoyl, anteiso-C17) + Glycerol 3-phosphate => CMP + H+ + Phosphatidylglycerophosphate (14-methyl-hexadecanoyl, anteiso-C17) in the cytosol. anteisoheptadecanoyl-CDPdiacylglycerolsn-glycerol-3-phosphate 3-phosphatidyltransferase (EC 2.7.8.5), encoded by SAG0166_RS0103425 or WP_000239224.1.
- H2O + Phosphatidylglycerophosphate (14-methyl-hexadecanoyl, anteiso-C17) => Phosphatidylglycerol (14-methyl-hexadecanoyl, anteiso-C17) + phosphate in the cytosol. anteisoheptadecanoyl-Phosphatidylglycerophosphate phosphohydrolase (EC 3.1.3.27), encoded by SAG0166_RS0101195.
- CDP-1,2-dianteisoheptadecanoylglycerol (14-methyl-hexadecanoyl, anteiso-C17) + L-serine => CMP + H+ + Phosphatidylserine (14-methyl-hexadecanoyl, anteiso-C17) in the cytosol. anteisoheptadecanoyl-CDPdiacylglycerol-serine O-phosphatidyltransferase (EC 2.7.8.8), no gene assigned.
- H+ + Phosphatidylserine (14-methyl-hexadecanoyl, anteiso-C17) => CO2 + Phosphatidylethanolamine (14-methyl-hexadecanoyl, anteiso-C17) in the cytosol. anteisoheptadecanoyl-phosphatidylserine decarboxylase (EC 4.1.1.65), no gene assigned.
- H2O + 1,2-dianteisoheptadecanoyl-sn-glycerol 3-phosphate (14-methyl-hexadecanoyl, anteiso-C17) => 1,2-Dianteisoheptadecanoyl-sn-glycerol + phosphate in the cytosol. anteisoheptadecanoyl-phosphatidic acid phosphatase (EC 3.1.3.4), no gene assigned.
- 1,2-Dianteisoheptadecanoyl-sn-glycerol + UDPglucose <=> H+ + Monoglucosyl-1,2 dianteisoheptadecanoylglycerol + UDP in the cytosol. anteisoheptadecanoyl-UDP-glucosyltransferase (monoglucosyl), no gene assigned.
- Monoglucosyl-1,2 dianteisoheptadecanoylglycerol + UDPglucose <=> Diglucosyl-1,2 dianteisoheptadecanoylglycerol + H+ + UDP in the cytosol. anteisoheptadecanoyl-UDP-glucosyltransferase (diglucosyl), no gene assigned.
- 1,2-Dianteisoheptadecanoyl-sn-glycerol + ATP => ADP + H+ + 1,2-dianteisoheptadecanoyl-sn-glycerol 3-phosphate (14-methyl-hexadecanoyl, anteiso-C17) in the cytosol. anteisoheptadecanoyl-Diacylglycerol kinase (EC 2.7.1.107), encoded by SAG0166_RS0105250 or WP_000744296.1 or WP_000177414.1 or WP_000833762.1.
- Glycerol 3-phosphate + H+ + fa1coa,Iso-C14:0 CoA Isotetradecanoyl-CoA => 1-isotetradecanoyl-sn-glycerol 3-phosphate (12-methyl-tridecanoyl, iso-C14) + CoA in the cytosol. isotetradecanoyl-glycerol-3-phosphate O-acyltransferase (EC 2.3.1.15), encoded by WP_001877125.1 or (SAG0166_RS0105050 and SAG0166_RS0110245).
- 1-isotetradecanoyl-sn-glycerol 3-phosphate (12-methyl-tridecanoyl, iso-C14) + fa1coa,Iso-C14:0 CoA Isotetradecanoyl-CoA => CoA + H+ + 1,2-diisotetradecanoyl-sn-glycerol 3-phosphate (12-methyl-tridecanoyl, iso-C14) in the cytosol. isotetradecanoyl-1-acylglycerol-3-phosphate O-acyltransferase (EC 2.3.1.51), encoded by SAG0166_RS0109000.
- CTP + H+ + 1,2-diisotetradecanoyl-sn-glycerol 3-phosphate (12-methyl-tridecanoyl, iso-C14) => CDP-1,2-diisotetradecanoylglycerol (12-methyl-tridecanoyl, iso-C14) + Diphosphate in the cytosol. isotetradecanoyl-phosphatidate cytidylyltransferase (EC 2.7.7.41), encoded by SAG0166_RS0104440 or WP_000664683.1.
- CDP-1,2-diisotetradecanoylglycerol (12-methyl-tridecanoyl, iso-C14) + Glycerol 3-phosphate => CMP + H+ + Phosphatidylglycerophosphate (12-methyltridecanoyl, iso-C14) in the cytosol. isotetradecanoyl-CDPdiacylglycerolsn-glycerol-3-phosphate 3-phosphatidyltransferase (EC 2.7.8.5), encoded by SAG0166_RS0103425 or WP_000239224.1.
- H2O + Phosphatidylglycerophosphate (12-methyltridecanoyl, iso-C14) => Phosphatidylglycerol (12-methyltridecanoyl, iso-C14) + phosphate in the cytosol. isotetradecanoyl-Phosphatidylglycerophosphate phosphohydrolase (EC 3.1.3.27), encoded by SAG0166_RS0101195.
- Glycerol 3-phosphate + H+ + fa3coa,Iso-C15:0 CoA Isopentadecanoyl-CoA => 1-isopentadecanoyl-sn-glycerol 3-phosphate (13-methyl-tetradecanoyl, iso-C15) + CoA in the cytosol. isopentadecanoyl-glycerol-3-phosphate O-acyltransferase (EC 2.3.1.15), encoded by WP_001877125.1 or (SAG0166_RS0110245 and SAG0166_RS0105050).
- 1-isopentadecanoyl-sn-glycerol 3-phosphate (13-methyl-tetradecanoyl, iso-C15) + fa3coa,Iso-C15:0 CoA Isopentadecanoyl-CoA => CoA + H+ + 1,2-diisopentadecanoyl-sn-glycerol 3-phosphate (13-methyl-tetradecanoyl, iso-C15) in the cytosol. isopentadecanoyl-1-acylglycerol-3-phosphate O-acyltransferase (EC 2.3.1.51), encoded by SAG0166_RS0109000.
- CTP + H+ + 1,2-diisopentadecanoyl-sn-glycerol 3-phosphate (13-methyl-tetradecanoyl, iso-C15) => CDP-1,2-diisopentadecanoylglycerol (13-methyl-tetradecanoyl, iso-C15) + Diphosphate in the cytosol. isopentadecanoyl-phosphatidate cytidylyltransferase (EC 2.7.7.41), encoded by SAG0166_RS0104440 or WP_000664683.1.
- CDP-1,2-diisopentadecanoylglycerol (13-methyl-tetradecanoyl, iso-C15) + Glycerol 3-phosphate => CMP + H+ + Phosphatidylglycerophosphate (13-methyltetradecanoyl, iso-C15) in the cytosol. isopentadecanoyl-CDPdiacylglycerolsn-glycerol-3-phosphate 3-phosphatidyltransferase (EC 2.7.8.5), encoded by SAG0166_RS0103425 or WP_000239224.1.
- H2O + Phosphatidylglycerophosphate (13-methyltetradecanoyl, iso-C15) => Phosphatidylglycerol (13-methyltetradecanoyl, iso-C15) + phosphate in the cytosol. isopentadecanoyl-Phosphatidylglycerophosphate phosphohydrolase (EC 3.1.3.27), encoded by SAG0166_RS0101195.
- Glycerol 3-phosphate + H+ + fa6coa,Iso-C16:0 CoA Isohexadecanoyl-CoA => 1-isohexadecanoyl-sn-glycerol 3-phosphate (14-methyl-pentadecanoyl, iso-C16) + CoA in the cytosol. isohexadecanoyl-glycerol-3-phosphate O-acyltransferase (EC 2.3.1.15), encoded by WP_001877125.1 or (SAG0166_RS0110245 and SAG0166_RS0105050).
- 1-isohexadecanoyl-sn-glycerol 3-phosphate (14-methyl-pentadecanoyl, iso-C16) + fa6coa,Iso-C16:0 CoA Isohexadecanoyl-CoA => CoA + H+ + 1,2-diisohexadecanoyl-sn-glycerol 3-phosphate (14-methyl-pentadecanoyl, iso-C16) in the cytosol. isohexadecanoyl-1-acylglycerol-3-phosphate O-acyltransferase (EC 2.3.1.51), encoded by SAG0166_RS0109000.
- CTP + H+ + 1,2-diisohexadecanoyl-sn-glycerol 3-phosphate (14-methyl-pentadecanoyl, iso-C16) => CDP-1,2-diisohexadecanoylglycerol (14-methyl-pentadecanoyl, iso-C16) + Diphosphate in the cytosol. isohexadecanoyl-phosphatidate cytidylyltransferase (EC 2.7.7.41), encoded by WP_000664683.1 or SAG0166_RS0104440.
- CDP-1,2-diisohexadecanoylglycerol (14-methyl-pentadecanoyl, iso-C16) + Glycerol 3-phosphate => CMP + H+ + Phosphatidylglycerophosphate (14-methylpentadecanoyl, iso-C16) in the cytosol. isohexadecanoyl-CDPdiacylglycerolsn-glycerol-3-phosphate 3-phosphatidyltransferase (EC 2.7.8.5), encoded by WP_000239224.1 or SAG0166_RS0103425.
- H2O + Phosphatidylglycerophosphate (14-methylpentadecanoyl, iso-C16) => Phosphatidylglycerol (14-methylpentadecanoyl, iso-C16) + phosphate in the cytosol. isohexadecanoyl-Phosphatidylglycerophosphate phosphohydrolase (EC 3.1.3.27), encoded by SAG0166_RS0101195.
- Glycerol 3-phosphate + fa11coa, Iso-C17:0 CoA Isoheptadecanoyl-CoA => 1-isoheptadecanoyl-sn-glycerol 3-phosphate (15-methyl-hexadecanoyl, iso-C17) + CoA in the cytosol. isoheptadecanoyl-glycerol-3-phosphate O-acyltransferase (EC 2.3.1.15), encoded by WP_001877125.1 or (SAG0166_RS0110245 and SAG0166_RS0105050).
- 1-isoheptadecanoyl-sn-glycerol 3-phosphate (15-methyl-hexadecanoyl, iso-C17) + fa11coa, Iso-C17:0 CoA Isoheptadecanoyl-CoA => CoA + 1,2-diisoheptadecanoyl-sn-glycerol 3-phosphate (15-methyl-hexadecanoyl, iso-C17) in the cytosol. isoheptadecanoyl-1-acylglycerol-3-phosphate O-acyltransferase (EC 2.3.1.51), encoded by SAG0166_RS0109000.
- CTP + H+ + 1,2-diisoheptadecanoyl-sn-glycerol 3-phosphate (15-methyl-hexadecanoyl, iso-C17) => CDP-1,2-diisoheptadecanoylglycerol (15-methyl-hexadecanoyl, iso-C17) + Diphosphate in the cytosol. isoheptadecanoyl-phosphatidate cytidylyltransferase (EC 2.7.7.41), encoded by SAG0166_RS0104440 or WP_000664683.1.
- CDP-1,2-diisoheptadecanoylglycerol (15-methyl-hexadecanoyl, iso-C17) + Glycerol 3-phosphate => CMP + H+ + Phosphatidylglycerophosphate (15-methyl-hexadecanoyl, iso-C17) in the cytosol. isoheptadecanoyl-CDPdiacylglycerolsn-glycerol-3-phosphate 3-phosphatidyltransferase (EC 2.7.8.5), encoded by WP_000239224.1 or SAG0166_RS0103425.
- H2O + Phosphatidylglycerophosphate (15-methyl-hexadecanoyl, iso-C17) => Phosphatidylglycerol (15-methyl-hexadecanoyl, iso-C17) + phosphate in the cytosol. isoheptadecanoyl-Phosphatidylglycerophosphate phosphohydrolase (EC 3.1.3.27), encoded by SAG0166_RS0101195.
- CDP-1,2-diisoheptadecanoylglycerol (15-methyl-hexadecanoyl, iso-C17) + L-serine => CMP + H+ + Phosphatidylserine (15-methyl-hexadecanoyl, iso-C17) in the cytosol. isoheptadecanoyl-CDPdiacylglycerol-serine O-phosphatidyltransferase (EC 2.7.8.8), no gene assigned.
- H+ + Phosphatidylserine (15-methyl-hexadecanoyl, iso-C17) => CO2 + Phosphatidylethanolamine (15-methyl-hexadecanoyl, iso-C17) in the cytosol. isoheptadecanoyl-phosphatidylserine decarboxylase (EC 4.1.1.65), no gene assigned.
- H2O + 1,2-diisoheptadecanoyl-sn-glycerol 3-phosphate (15-methyl-hexadecanoyl, iso-C17) => 1,2-Diisoheptadecanoyl-sn-glycerol + phosphate in the cytosol. isoheptadecanoyl-phosphatidic acid phosphatase (EC 3.1.3.4), no gene assigned.
- 1,2-Diisoheptadecanoyl-sn-glycerol + ATP => ADP + H+ + 1,2-diisoheptadecanoyl-sn-glycerol 3-phosphate (15-methyl-hexadecanoyl, iso-C17) in the cytosol. isoheptadecanoyl-Diacylglycerol kinase (EC 2.7.1.107), encoded by WP_000833762.1 or WP_000177414.1 or WP_000744296.1 or SAG0166_RS0105250.
- CTP + Glycerol 3-phosphate + H+ => CDPglycerol + Diphosphate in the cytosol. glycerol-3-phosphate cytidylyltransferase (EC 2.7.7.39), no gene assigned.
- Glycerol 3-phosphate + NAD+ <=> Dihydroxyacetone phosphate + H+ + NADH in the cytosol. Glycerol-3-Phosphate Dehydrogenase (NAD) (EC 1.1.1.94), encoded by SAG0166_RS0102765 or SAG0166_RS0102765.
- Glycerol 3-phosphate + NADP+ => Dihydroxyacetone phosphate + H+ + NADPH in the cytosol. glycerol-3-phosphate dehydrogenase (NADP) (EC 1.1.1.94), encoded by SAG0166_RS0102765 or SAG0166_RS0102765.
- Glycerol 3-phosphate + O2 => Dihydroxyacetone phosphate + Hydrogen peroxide in the cytosol. glycerol 3 phosphate oxidase (EC 1.1.3.21), encoded by SAG0166_RS0107285 or glpO [WP_000396084.1].
- CTP + D-Fructose 6-phosphate <=> CDP + D-Fructose 1,6-bisphosphate + H+ in the cytosol. CTP:D-fructose-6-phosphate 1-phosphotransferase, encoded by SAG0166_RS0104305.
- 1,2-Diacyl-sn-glycerol (didodecanoyl, n-C12:0) + ATP => ADP + H+ + 1,2-didodecanoyl-sn-glycerol 3-phosphate in the cytosol. diacylglycerol kinase (n-C12:0) (EC 2.7.1.107), encoded by WP_000744296.1 or WP_000177414.1 or WP_000833762.1 or SAG0166_RS0105250.
- 1,2-Diacyl-sn-glycerol (ditetradecanoyl, n-C14:0) + ATP => ADP + H+ + 1,2-ditetradecanoyl-sn-glycerol 3-phosphate in the cytosol. diacylglycerol kinase (n-C14:0) (EC 2.7.1.107), encoded by SAG0166_RS0105250 or WP_000833762.1 or WP_000744296.1 or WP_000177414.1.
- 1,2-Diacyl-sn-glycerol (ditetradec-7-enoyl, n-C14:1) + ATP => ADP + H+ + 1,2-ditetradec-7-enoyl-sn-glycerol 3-phosphate in the cytosol. diacylglycerol kinase (n-C14:1) (EC 2.7.1.107), encoded by WP_000833762.1 or WP_000744296.1 or WP_000177414.1 or SAG0166_RS0105250.
- 1,2-Diacyl-sn-glycerol (dihexadecanoyl, n-C16:0) + ATP => ADP + H+ + 1,2-dihexadecanoyl-sn-glycerol 3-phosphate in the cytosol. diacylglycerol kinase (n-C16:0) (EC 2.7.1.107), encoded by SAG0166_RS0105250 or WP_000833762.1 or WP_000177414.1 or WP_000744296.1.
- 1,2-Diacyl-sn-glycerol (dihexadec-9-enoyl, n-C16:1) + ATP => ADP + H+ + 1,2-dihexadec-9-enoyl-sn-glycerol 3-phosphate in the cytosol. diacylglycerol kinase (n-C16:1) (EC 2.7.1.107), encoded by WP_000833762.1 or WP_000744296.1 or WP_000177414.1 or SAG0166_RS0105250.
- 1,2-Diacyl-sn-glycerol (dioctadec-11-enoyl, n-C18:1) + ATP => ADP + H+ + 1,2-dioctadec-11-enoyl-sn-glycerol 3-phosphate in the cytosol. diacylglycerol kinase (n-C18:1) (EC 2.7.1.107), encoded by WP_000833762.1 or WP_000177414.1 or WP_000744296.1 or SAG0166_RS0105250.
- (2-Aminoethyl)phosphonate + CTP + H+ => CMP-2-aminoethylphosphonate + Diphosphate in the cytosol. Ethanolamine-Phosphate Cytidylyltransferase (EC 2.7.7.14), encoded by SAG0166_RS0100920.
- sn-Glycero-3-phosphocholine + H2O => Choline + Glycerol 3-phosphate + H+ in the cytosol. Glycerophosphodiester Phosphodiesterase (Glycerophosphocholine) (EC 3.1.4.2, 3.1.4.46), encoded by SAG0166_RS0106675 or WP_001878659.1.
- Choline + NADP+ <=> betaine aldehyde + H+ + NADPH in the cytosol. Choline dehydrogenase (NADP), encoded by SAG0166_RS0110400 or SAG0166_RS0110405 or QOR44_RS07990 [WP_001200719.1].
- ATP + Choline => ADP + choline phosphate(1-) + H+ in the cytosol. Choline Kinase (EC 2.7.1.32), encoded by SAG0166_RS0106105 or WP_000659719.1.
- sn-Glycero-3-phosphoethanolamine + H2O => Ethanolamine + Glycerol 3-phosphate + H+ in the cytosol. Glycerophosphodiester phosphodiesterase (Glycerophosphoethanolamine) (EC 3.1.4.46), encoded by SAG0166_RS0106675 or WP_001878659.1.
- Glycerophosphoglycerol + H2O => Glycerol 3-phosphate + Glycerol + H+ in the cytosol. Glycerophosphodiester phosphodiesterase (Glycerophosphoglycerol) (EC 3.1.4.46), encoded by WP_001878659.1 or SAG0166_RS0106675.
- 1,2-Dianteisopentadecanoyl-sn-glycerol + ATP => ADP + H+ + 1,2-dianteisopentadecanoyl-sn-glycerol 3-phosphate (12-methyl-tetradecanoyl, anteiso-C15) in the cytosol. anteisopentadecanoyl-Diacylglycerol kinase (EC 2.7.1.107), encoded by SAG0166_RS0105250 or WP_000833762.1 or WP_000744296.1 or WP_000177414.1.
- 1,2-Diisohexadecanoyl-sn-glycerol + ATP => ADP + H+ + 1,2-diisohexadecanoyl-sn-glycerol 3-phosphate (14-methyl-pentadecanoyl, iso-C16) in the cytosol. isohexadecanoyl-Diacylglycerol kinase (EC 2.7.1.107), encoded by SAG0166_RS0105250 or WP_000833762.1 or WP_000177414.1 or WP_000744296.1.
- 1,2-Diisopentadecanoyl-sn-glycerol + ATP => ADP + H+ + 1,2-diisopentadecanoyl-sn-glycerol 3-phosphate (13-methyl-tetradecanoyl, iso-C15) in the cytosol. isopentadecanoyl-Diacylglycerol kinase (EC 2.7.1.107), encoded by SAG0166_RS0105250 or WP_000833762.1 or WP_000177414.1 or WP_000744296.1.
- 1,2-Diisotetradecanoyl-sn-glycerol + ATP => ADP + H+ + 1,2-diisotetradecanoyl-sn-glycerol 3-phosphate (12-methyl-tridecanoyl, iso-C14) in the cytosol. isotetradecanoyl-Diacylglycerol kinase (EC 2.7.1.107), encoded by SAG0166_RS0105250 or WP_000177414.1 or WP_000744296.1 or WP_000833762.1.
- 2-Acyl-Sn-Glycero-3-Phosphocholine <=> lysophosphatidylcholine in the cytosol. Lysolecithin 2,3-acylmutase, encoded by WP_017649742.1 or SAG0166_RS0100060.
- N-methylethanolaminium phosphate(1-) + CTP + H+ <=> CDP-N-methylethanolamine + Diphosphate in the cytosol. CTP:N-methylethanolamine-phosphate cytidylyltransferase, encoded by WP_001865311.1 or SAG0166_RS0105640.
- CTP + O-phosphonatoethanaminium(1-) + H+ => CDP-ethanolamine(1-) + Diphosphate in the cytosol. Phosphoethanolamine Cytidyltransferase (EC 2.7.7.14), encoded by SAG0166_RS0100920.
- 1-alkyl 2-acylglycerol + CDP-ethanolamine(1-) + H+ => 1-alkyl 2-acylglycerol 3-phosphoethanolamine + CMP + H2O in the cytosol. Alkyl Acylglycerol Phosphoethanolamine Transferase, encoded by mraY [WP_000480020.1] or SAG0166_RS0107215.